One subsystem of Published model iBT721_fixed, a genome-scale metabolic model of Lactiplantibacillus plantarum WCFS1: 4 reactions and 4 genes.
The model file names no subsystems; reactions are grouped by the subsystem or pathway that their identifiers have in BiGG, VMH, KEGG or MetaCyc, so a group may be only a fragment of its pathway.

1. Hydroxymethylglutaryl CoA reductase, EC 1.1.1.34
   Coenzyme A + (R)-mevalonate + 2 Nicotinamide adenine dinucleotide phosphate ⇌ 2 proton + Hydroxymethylglutaryl-CoA + 2 Nicotinamide adenine dinucleotide phosphate - reduced  (cytosol)
   Genes: lp_0447

2. mevalonate kinase (atp), EC 2.7.1.36
   ATP(4-) + (R)-mevalonate → (R)-5-phosphonatomevalonate(3-) + ADP + proton  (cytosol)
   Genes: lp_1735

3. phosphomevalonate kinase, EC 2.7.4.2
   (R)-5-phosphonatomevalonate(3-) + ATP(4-) → (R)-5-Diphosphomevalonate + ADP  (cytosol)
   Genes: lp_1733

4. diphosphomevalonate decarboxylase, EC 4.1.1.33
   (R)-5-Diphosphomevalonate + ATP(4-) → ADP + CO2 + Isopentenyl diphosphate + hydrogenphosphate  (cytosol)
   Genes: lp_1734

Genes: lp_1734, lp_0447, lp_1735, lp_1733

Subsystem: Sterol Biosynthesis